One subsystem of AGORA2 Campylobacter jejuni subsp jejuni NCTC 11168 BN148, a genome-scale metabolic model of Campylobacter jejuni subsp jejuni NCTC 11168 BN148, version 2.01: 17 reactions and 22 genes.

1. Lysine biosynthesis AAA pathway 2/AcetylCoA to Lysine
   N2-Acetyl-L-aminoadipyl-delta-phosphate + NADPH => N2-Acetyl-L-aminoadipate semialdehyde + NADP+ + phosphate  (cytosol)
   Genes: BN148_RS05095 or WP_002852931.1

2. Acetyl-L,L-diaminopimelate aminotransferase, EC 2.6.1.-
   2-Oxoglutarate + N6-Acetyl-LL-2,6-diaminoheptanedioate <=> N Acetyl L 2 amino 6 oxopimelate + L-glutamate  (cytosol)
   Genes: 1211776.3.591.peg

3. N6-(L-1,3-Dicarboxypropyl)-L-lysine:NAD+ oxidoreductase
   H2O + NAD+ + L-saccharopinate(1-) <=> L-allysine + L-glutamate + H+ + NADH  (cytosol)
   Genes: WP_002852026.1

4. succinyldiaminopimelate transaminase, EC 2.6.1.17
   2-Oxoglutarate + N-Succinyl-LL-2,6-diaminoheptanedioate <=> L-glutamate + N-Succinyl-2-L-amino-6-oxoheptanedioate  (cytosol)
   Genes: 1211776.3.218_8.peg

5. N2-(D-1-carboxylethyl)-L-lysine:NADP+ oxidoreductase (L-lysine-forming)
   H2O + Lysopine + NADP+ <=> H+ + L-lysine + NADPH + Pyruvate  (cytosol)
   Genes: WP_002858388.1 or BN148_RS05355

6. lysine decarboxylase, EC 4.1.1.18
   H+ + L-lysine => 1,5-Diaminopentane + CO2  (cytosol)
   Genes: BN148_RS03780 or WP_010891885.1

7. 4-hydroxy-tetrahydrodipicolinate synthase
   L-Aspartate 4-semialdehyde + Pyruvate <=> 4-hydroxy-tetrahydrodipicolinate + H2O + H+  (cytosol)
   Genes: 1211776.3.468.peg or 1211776.3.787.peg

8. 4-hydroxy-tetrahydrodipicolinate reductase
   4-hydroxy-tetrahydrodipicolinate + H+ + NADH <=> H2O + NAD+ + 2,3,4,5-Tetrahydrodipicolinate  (cytosol)
   Genes: 1211776.3.191.peg

9. 2,3,4,5-Tetrahydrodipicolinate:NAD+ oxidoreductase
   NAD+ + 2,3,4,5-Tetrahydrodipicolinate <=> 2,3-Dihydrodipicolinate + H+ + NADH  (cytosol)
   Genes: WP_002851545.1

10. dihydrodipicolinate reductase (NADPH), EC 1.3.1.26
   2,3-Dihydrodipicolinate + H+ + NADPH => NADP+ + 2,3,4,5-Tetrahydrodipicolinate  (cytosol)
   Genes: WP_002851545.1

11. tetrahydrodipicolinate succinylase, EC 2.3.1.117
   H2O + Succinyl-CoA + 2,3,4,5-Tetrahydrodipicolinate => CoA + N-Succinyl-2-L-amino-6-oxoheptanedioate  (cytosol)
   Genes: 1211776.3.1570.peg

12. D-2,6-Diaminohexanoic acid 5,6-aminomutase
   D-lysine <=> 2,5-Diaminohexanoate  (cytosol)
   Genes: WP_002864846.1

13. N-acetyl-L,L-diaminopimelate deacetylase, EC 3.5.1.47
   H2O + N6-Acetyl-LL-2,6-diaminoheptanedioate <=> LL-2,6-Diaminoheptanedioate + Acetate  (cytosol)
   Genes: 1211776.3.1497_17.peg

14. diaminopimelate epimerase, EC 5.1.1.7
   LL-2,6-Diaminoheptanedioate <=> meso-2,6-Diaminoheptanedioate  (cytosol)
   Genes: BN148_RS07605 or WP_002851173.1

15. diaminopimelate decarboxylase, EC 4.1.1.20
   meso-2,6-Diaminoheptanedioate + H+ => CO2 + L-lysine  (cytosol)
   Genes: BN148_RS01510 or WP_002858733.1

16. succinyl-diaminopimelate desuccinylase, EC 3.5.1.18
   H2O + N-Succinyl-LL-2,6-diaminoheptanedioate => LL-2,6-Diaminoheptanedioate + Succinate  (cytosol)
   Genes: 1211776.3.1021.peg

17. rxn01421
   2-oxoadipate(2-) + NAD+ + Ammonium <=> 2-aminomuconate(2-) + H2O + H+ + NADH  (cytosol)
   Genes: WP_010891940.1

Genes: 1211776.3.191.peg, 1211776.3.468.peg, 1211776.3.787.peg, BN148_RS05095, WP_002852931.1, 1211776.3.591.peg, WP_002858388.1, BN148_RS05355, WP_002864846.1, 1211776.3.1497_17.peg, BN148_RS01510, WP_002858733.1, BN148_RS07605, WP_002851173.1, WP_002851545.1, BN148_RS03780, WP_010891885.1, WP_002852026.1, 1211776.3.1021.peg, 1211776.3.218_8.peg, 1211776.3.1570.peg, WP_010891940.1

Subsystem: Lysine metabolism